One subsystem of Achromobacter xylosoxidans GCA_001298795.1 (cristalzucsd/Achromobacter_xylosoxidans), a genome-scale metabolic model of Achromobacter xylosoxidans: 14 reactions and 12 genes.
The model file names no subsystems; reactions are grouped by the subsystem or pathway that their identifiers have in BiGG, VMH, KEGG or MetaCyc, so a group may be only a fragment of its pathway.

reaction | equation | compartment | EC | gene rule | PMID
Murein polymerizing transglycosylase | 2 Undecaprenyl-diphospho-N-acetylmuramoyl-(N-acetylglucosamine)-L-ala-D-glu-meso-2,6-diaminopimeloyl-D-ala-D-ala [cytoplasm] → 2 H+ [cytoplasm] + Two linked disacharide pentapeptide murein units (uncrosslinked, middle of chain) [periplasm] + 2 Undecaprenyl diphosphate [cytoplasm] | several | - | (G_CUJ68681__46__1 [CUJ68681.1] and G_CUI79367__46__1 [CUI79367.1]) or (G_CUJ37540__46__1 [CUJ37540.1] and G_CUJ68681__46__1 [CUJ68681.1]) or (G_CUI56616__46__1 [CUI56616.1] and G_CUJ68681__46__1 [CUJ68681.1]) or (G_CUJ64163__46__1 [CUJ64163.1] and G_CUJ68681__46__1 [CUJ68681.1]) | -
Murein polymerizing transglycosylase 2 (three linked units) | Two linked disacharide pentapeptide murein units (uncrosslinked, middle of chain) [periplasm] + Undecaprenyl-diphospho-N-acetylmuramoyl-(N-acetylglucosamine)-L-ala-D-glu-meso-2,6-diaminopimeloyl-D-ala-D-ala [cytoplasm] → H+ [cytoplasm] + Undecaprenyl diphosphate [cytoplasm] + Three linked disacharide pentapeptide murein units (uncrosslinked, middle of chain) [periplasm] | several | - | (G_CUJ68681__46__1 [CUJ68681.1] and G_CUI79367__46__1 [CUI79367.1]) or (G_CUJ37540__46__1 [CUJ37540.1] and G_CUJ68681__46__1 [CUJ68681.1]) or (G_CUI56616__46__1 [CUI56616.1] and G_CUJ68681__46__1 [CUJ68681.1]) or (G_CUJ64163__46__1 [CUJ64163.1] and G_CUJ68681__46__1 [CUJ68681.1]) | -
Murein crosslinking transpeptidase 1A:(A2pm->D-ala) (periplasm) | Three linked disacharide pentapeptide murein units (uncrosslinked, middle of chain) → Three disacharide linked murein units (pentapeptide crosslinked tetrapeptide (A2pm->D-ala) tetrapeptide corsslinked tetrapeptide (A2pm->D-ala)) (middle of chain) + 2 D-Alanine | periplasm | - | (G_CUJ57858__46__1 [CUJ57858.1] and G_CUJ68739__46__1 [CUJ68739.1] and G_CUJ37540__46__1 [CUJ37540.1]) or (G_CUJ57858__46__1 [CUJ57858.1] and G_CUJ68739__46__1 [CUJ68739.1] and G_CUJ64163__46__1 [CUJ64163.1]) | -
Murein D,D-carboxypeptidase (murein5px4px4p) (periplasm) | H2O + Three disacharide linked murein units (pentapeptide crosslinked tetrapeptide (A2pm->D-ala) tetrapeptide corsslinked tetrapeptide (A2pm->D-ala)) (middle of chain) → D-Alanine + Three disacharide linked murein units (tetrapeptide crosslinked tetrapeptide (A2pm->D-ala) & tetrapeptide corsslinked tetrapeptide (A2pm->D-ala)) (middle of chain) | periplasm | 3.4.16.4 | G_CUJ45938__46__1 [CUJ45938.1] or G_CUJ13402__46__1 [CUJ13402.1] or G_CUJ13402__46__1 [CUJ13402.1] or G_CUJ57858__46__1 [CUJ57858.1] or G_CUJ63053__46__1 [CUJ63053.1] | -
Murein D,D-carboxypeptidase (murein5p5p) (periplasm) | Two linked disacharide pentapeptide murein units (uncrosslinked, middle of chain) + H2O → Two linked disacharide pentapeptide and tetrapeptide murein units (uncrosslinked, middle of chain) + D-Alanine | periplasm | 3.4.16.4 | G_CUJ45938__46__1 [CUJ45938.1] or G_CUJ13402__46__1 [CUJ13402.1] or G_CUJ13402__46__1 [CUJ13402.1] or G_CUJ57858__46__1 [CUJ57858.1] or G_CUJ63053__46__1 [CUJ63053.1] | -
Murein D,D-carboxypeptidase (murein5p4p) (periplasm) | H2O + Two linked disacharide pentapeptide and tetrapeptide murein units (uncrosslinked, middle of chain) → Two linked disacharide tetrapeptide murein units (uncrosslinked, middle of chain) + D-Alanine | periplasm | 3.4.16.4 | G_CUJ45938__46__1 [CUJ45938.1] or G_CUJ13402__46__1 [CUJ13402.1] or G_CUJ13402__46__1 [CUJ13402.1] or G_CUJ57858__46__1 [CUJ57858.1] or G_CUJ63053__46__1 [CUJ63053.1] | -
Murein L,D-carboxypeptidase (murein4p4p) (periplasm) | H2O + Two linked disacharide tetrapeptide murein units (uncrosslinked, middle of chain) → D-Alanine + Two linked disacharide tetrapeptide and tripeptide murein units (uncrosslinked, middle of chain) | periplasm | 3.4.17.13 | G_CUI36942__46__1 [CUI36942.1] or G_CUI29744__46__1 [CUI29744.1] | -
Murein L,D-carboxypeptidase (murein4p3p) (periplasm) | H2O + Two linked disacharide tetrapeptide and tripeptide murein units (uncrosslinked, middle of chain) → Two linked disacharide tripeptide murein units (uncrosslinked, middle of chain) + D-Alanine | periplasm | 3.4.17.13 | G_CUI36942__46__1 [CUI36942.1] or G_CUI29744__46__1 [CUI29744.1] | -
Murein L,D-carboxypeptidase (murein5p5p) (periplasm) | Two linked disacharide pentapeptide murein units (uncrosslinked, middle of chain) + H2O → D-Alanyl-D-alanine + Two linked disacharide pentapeptide and tripeptide murein units (uncrosslinked, middle of chain) | periplasm | 3.4.17.13 | G_CUI36942__46__1 [CUI36942.1] or G_CUI29744__46__1 [CUI29744.1] | -
Murein D,D-carboxypeptidase (murein5p3p) (periplasm) | H2O + Two linked disacharide pentapeptide and tripeptide murein units (uncrosslinked, middle of chain) → D-Alanine + Two linked disacharide tetrapeptide and tripeptide murein units (uncrosslinked, middle of chain) | periplasm | 3.4.16.4 | G_CUJ45938__46__1 [CUJ45938.1] or G_CUJ13402__46__1 [CUJ13402.1] or G_CUJ13402__46__1 [CUJ13402.1] or G_CUJ57858__46__1 [CUJ57858.1] or G_CUJ63053__46__1 [CUJ63053.1] | -
Murein crosslinking transpeptidase 1A:(A2pm->D-ala) (periplasm) | Two linked disacharide pentapeptide murein units (uncrosslinked, middle of chain) → Two disacharide linked murein units, pentapeptide crosslinked tetrapeptide (A2pm->D-ala) (middle of chain) + D-Alanine | periplasm | - | (G_CUJ57858__46__1 [CUJ57858.1] and G_CUJ68739__46__1 [CUJ68739.1] and G_CUJ37540__46__1 [CUJ37540.1]) or (G_CUJ57858__46__1 [CUJ57858.1] and G_CUJ68739__46__1 [CUJ68739.1] and G_CUJ64163__46__1 [CUJ64163.1]) | -
Murein D,D-carboxypeptidase (murein5px4p) (periplasm) | H2O + Two disacharide linked murein units, pentapeptide crosslinked tetrapeptide (A2pm->D-ala) (middle of chain) → Two disacharide linked murein units, tetrapeptide corsslinked tetrapeptide (A2pm->D-ala) (middle of chain) + D-Alanine | periplasm | 3.4.16.4 | G_CUJ45938__46__1 [CUJ45938.1] or G_CUJ63053__46__1 [CUJ63053.1] or G_CUJ13402__46__1 [CUJ13402.1] or G_CUJ45938__46__1 [CUJ45938.1] or G_CUJ63053__46__1 [CUJ63053.1] or G_CUJ45938__46__1 [CUJ45938.1] or G_CUJ63053__46__1 [CUJ63053.1] | -
Murein L,D-carboxypeptidase (murein5px4p) (periplasm) | H2O + Two disacharide linked murein units, pentapeptide crosslinked tetrapeptide (A2pm->D-ala) (middle of chain) → Two disacharide linked murein units, tripeptide crosslinked tetrapeptide (A2pm->D-ala) (middle of chain) + D-Alanyl-D-alanine | periplasm | 3.4.17.13 | G_CUI36942__46__1 [CUI36942.1] or G_CUI29744__46__1 [CUI29744.1] | -
Murein L,D-carboxypeptidase (murein5px3p) (periplasm) | H2O + Two disacharide linked murein units, pentapeptide corsslinked tripeptide (A2pm->A2pm) (middle of chain) → D-Alanyl-D-alanine + Two disacharide linked murein units, tripeptide crosslinked tripeptide (A2pm->A2pm) (middle of chain) | periplasm | 3.4.17.13 | G_CUI36942__46__1 [CUI36942.1] or G_CUI29744__46__1 [CUI29744.1] | -

Subsystem: Murein Biosynthesis